KBase model GCF_000017705.1: Exchange and demand reactions
Organism: Vibrio campbellii ATCC BAA-1116
108 reactions.

Boundary reactions, extracellular space, leaves the system: Gly-Gln; L-Serine; Menaquinone 8; Amylotriose; BET; Gly-Cys; Cytosine; D-Mannitol; L-methionine R-oxide; Gly-Met; Spermidine; Maltohexaose; gly-asp-L; Vitamin B12; N-Acetyl-D-glucosamine; CELB; Fumarate; Gly-Phe; Ornithine; Thyminose; Glycerol-3-phosphate; Thiamin; D-Methionine; Phenylpropanoate; Sorbitol; Hg2+; Sucrose; Maltose; 2-Demethylmenaquinol 8; Ala-His; Uracil; Ursin; Cys-Gly; Menaquinol 8; L-Valine; Ala-Gln; Cd2+; Cbl; L-alanylglycine; Ala-Leu; L-Methionine S-oxide; L-Glutamate; GLUM; Pb; L-Methionine; CO2; Succinate; Vitamin B12r; Gly-Tyr; L-Arginine; ala-L-asp-L; Gly-Leu; L-Lysine; ala-L-glu-L; Ferrichrome; gly-glu-L; met-L-ala-L; ocdca; L-Tyrosine; Palmitate; L-Leucine; 4-Hydroxy-benzylalcohol; D-Ribose; gly-pro-L; Myristic acid; Glycerol; PPi; Putrescine; TRHL; Cadaverine; L-Proline; Glycine; Salicin; L-Isoleucine; Dulcose; D-Mannose; XAN; Nicotinamide ribonucleotide; HYXN; Choline; Formate; ala-L-Thr-L; Fe(III)dicitrate; gly-asn-L; Citrate; D-Fructose; 2-Demethylmenaquinone 8.

Boundary reactions, extracellular space, both ways: Fe2+; Ca2+; O2; H+; Sulfate; Mn2+; Cl-; fe3; K+; Co2+; Phosphate; Cu2+; Zn2+; Mg; D-Glucose; NH3; Na+; H2O.

Boundary reactions, cytosol, leaves the system: Biomass; glycogen(n-1); S-Adenosyl-4-methylthio-2-oxobutanoate.